Proline Synthesis in [Mannheimia] succiniciproducens MBEL55E
Subsystem of Mannheimia_succiniciproducens_MBEL55E_SEED_model (yw595/SEED), a genome-scale metabolic model of [Mannheimia] succiniciproducens MBEL55E. It holds 5 reactions and 4 genes.

1. ATP:L-glutamate 5-phosphotransferase, EC 2.7.2.11
   ATP + L-Glutamate + H+ ⇌ ADP + L-Glutamyl 5-phosphate  (cytosol)
   Genes: peg.1750

2. L-Glutamate-5-semialdehyde:NADP+ 5-oxidoreductase (phosphorylationg), EC 1.2.1.41
   NADPH + L-Glutamyl 5-phosphate → NADP + Phosphate + L-Glutamate5-semialdehyde  (cytosol)
   Genes: peg.1508

3. L-Proline:NAD+ 5-oxidoreductase, EC 1.5.1.2
   NAD + L-Proline ⇌ NADH + H+ + 1-Pyrroline-5-carboxylate  (cytosol)
   Genes: peg.1689

4. L-Proline:NADP+ 5-oxidoreductase, EC 1.5.1.2
   NADP + L-Proline ⇌ NADPH + H+ + 1-Pyrroline-5-carboxylate  (cytosol)
   Genes: peg.1689

5. L-Glutamate:NADP+ oxidoreductase (deaminating), EC 1.4.1.4
   H2O + NADP + L-Glutamate ⇌ NADPH + NH3 + 2-Oxoglutarate + H+  (cytosol)
   Genes: peg.188

Genes: peg.1750, peg.1689, peg.1508, peg.188